One subsystem of AGORA 1.03 Staphylococcus equorum subsp. equorum Mu2, a genome-scale metabolic model of Staphylococcus equorum subsp. equorum Mu2: 10 reactions and 7 genes.

1. Cobinamide adenyltransferase, EC 2.5.1.17
   ATP + Cobinamide + H+ <-> Adenosyl cobinamide + triphosphate(5-)  (cytosol)
   Genes: unknown gene

2. Adenosyl cobinamide kinase, EC 2.7.1.156
   Adenosyl cobinamide + ATP -> Adenosyl cobinamide phosphate + ADP + H+  (cytosol)
   Genes: g.24945.CDS.1116 or g.24945.CDS.395 or g.24945.CDS.1463

3. Adenosyl cobinamide phosphate guanyltransferase, EC 2.7.7.62
   Adenosyl cobinamide phosphate + GTP + H+ -> Adenosine-GDP-cobinamide + Diphosphate  (cytosol)
   Genes: unknown gene

4. Adenosylcobalamin 5-phosphate synthase, EC 2.7.8.26
   Adenosine-GDP-cobinamide + N1-(alpha-D-ribosyl)-5,6-dimethylbenzimidazole -> Adenosylcobalamin + GMP + H+  (cytosol)
   Genes: unknown gene

5. Adenosyl cobinamide kinase (GTP)
   Adenosyl cobinamide + GTP -> Adenosyl cobinamide phosphate + GDP + H+  (cytosol)
   Genes: g.24945.CDS.1116 or g.24945.CDS.395 or g.24945.CDS.1463

6. alpha-ribazole 5-phosphate phosphatase, EC 3.1.3.73
   N1-(5-Phospho-alpha-D-ribosyl)-5,6-dimethylbenzimidazole + H2O -> phosphate + N1-(alpha-D-ribosyl)-5,6-dimethylbenzimidazole  (cytosol)
   Genes: unknown gene

7. S adenosyl L methionine uroporphyrinogen III C methyltransferase
   S-Adenosyl-L-methionine + Uroporphyrinogen III <-> S-Adenosyl-L-homocysteine + H+ + Precorrin 1  (cytosol)
   Genes: g.24945.CDS.1818 or g.24945.CDS.388

8. S adenosyl L methionine precorrin 1 C methyltransferase
   S-Adenosyl-L-methionine + Precorrin 1 <-> S-Adenosyl-L-homocysteine + dihydrosirohydrochlorin  (cytosol)
   Genes: g.24945.CDS.1818 or g.24945.CDS.388

9. sirohydrochlorin dehydrogenase (NAD), EC 1.3.1.76
   dihydrosirohydrochlorin + NAD+ -> H+ + NADH + sirohydrochlorin  (cytosol)
   Genes: unknown gene

10. sirohydrochlorin ferrochelatase, EC 4.99.1.4
   Fe2+ + sirohydrochlorin -> 3 H+ + Siroheme  (cytosol)
   Genes: g.24945.CDS.710 or g.24945.CDS.1327

Subsystem: Vitamin B12 metabolism